One subsystem of bin1 (pavan-kumar-s/community_modelling), a genome-scale metabolic model of an organism or community that the file does not name: 5 reactions and 13 genes.

reaction | equation | compartment | EC | gene rule | PMID
Acetyl-CoA:acetyl-CoA C-acetyltransferase | 2 Acetyl-CoA ⇌ CoA + Acetoacetyl-CoA | cytosol | 2.3.1.16, 2.3.1.9 | NODE_1_27610_28917 or NODE_1_826867_828069 or NODE_1_1419714_1420892 or NODE_1_1290688_1289486 or NODE_2_265092_263920 or NODE_32_81597_80437 or NODE_43_6507_7667 | -
Isopentenyl-diphosphate delta3-delta2-isomerase | Isopentenyldiphosphate ⇌ DMAPP | cytosol | 5.3.3.2 | NODE_2_350407_350958 | -
butanoyl-CoA:acetyl-CoA C-butanoyltransferase | Acetyl-CoA + Butyryl-CoA ⇌ CoA + 3-Oxohexanoyl-CoA | cytosol | 2.3.1.16, 2.3.1.9 | NODE_1_27610_28917 or NODE_1_1419717_1420889 or NODE_1_826870_828063 or NODE_1_1290688_1289486 or NODE_2_265083_263920 or NODE_32_81597_80437 or NODE_43_6507_7667 | -
(R)-Mevalonate:NADP+ oxidoreductase (CoA acylating) | 2 H+ + 2 NADPH + HMG-CoA → 2 NADP + CoA + Mevalonic acid | cytosol | 1.1.1.34 | NODE_1_1419714_1420826 or NODE_1_1290688_1289486 or NODE_1_826867_828069 or NODE_2_265092_263998 or NODE_32_81597_80437 or NODE_43_6507_7667 | -
Isopentenyl phosphate isomerase | Isopentenyl phosphate ⇌ DMAP | cytosol | 5.3.3.2 | NODE_2_350407_350958 | -

Genes: NODE_1_27610_28917, NODE_1_826867_828069, NODE_1_1419714_1420892, NODE_1_1290688_1289486, NODE_2_265092_263920, NODE_32_81597_80437, NODE_43_6507_7667, NODE_2_350407_350958, NODE_1_1419717_1420889, NODE_1_826870_828063, NODE_2_265083_263920, NODE_1_1419714_1420826, NODE_2_265092_263998

Subsystem: isoprene biosynthesis II (engineered)